Clostridium_sp_M62 (aitorres2/Analysis-of-Metabolic-Interactions-in-a-Synthetic-Consortium-Including-Butyrogenic-Gut-Microbes): L-leucine biosynthesis
Organism: an organism or community that the file does not name
10 reactions and 5 genes.

- NAD + D-erythro-3-Methylmalate → CO2 + NADH + 2-Oxobutyrate in the cytosol. (2R,3S)-3-methylmalate:NAD+ oxidoreductase (EC 1.1.1.85), encoded by contig_12_42433_41360.
- 2-Oxoglutarate + L-Leucine ⇌ L-Glutamate + 4MOP in the cytosol. L-Leucine:2-oxoglutarate aminotransferase (EC 2.6.1.42), encoded by contig_7_35674_34619.
- 2-Oxoglutarate + L-Valine ⇌ L-Glutamate + 3-Methyl-2-oxobutanoate in the cytosol. L-Valine:2-oxoglutarate aminotransferase (EC 2.6.1.42), encoded by contig_7_35674_34619.
- 2-Oxoglutarate + L-Isoleucine ⇌ L-Glutamate + 3MOP in the cytosol. L-Isoleucine:2-oxoglutarate aminotransferase (EC 2.6.1.42), encoded by contig_7_35674_34619.
- H2O + Acetyl-CoA + 3-Methyl-2-oxobutanoate → H+ + CoA + 2-Isopropylmalate in the cytosol. acetyl-CoA:3-methyl-2-oxobutanoate C-acetyltransferase (thioester-hydrolysing, carboxymethyl-forming) (EC 2.3.3.13, 4.1.3.12), encoded by contig_35_79364_77718.
- 2-Isopropylmalate ⇌ H2O + 2-Isopropylmaleate in the cytosol. 2-Isopropylmalate hydro-lyase (EC 4.2.1.33), encoded by contig_25_30585_29620 and contig_25_29599_29117.
- 3-Isopropylmalate ⇌ H2O + 2-Isopropylmaleate in the cytosol. 3-Isopropylmalate hydro-lyase (EC 4.2.1.33), encoded by contig_25_30585_29620 and contig_25_29599_29117.
- 2-Isopropylmalate ⇌ 3-Isopropylmalate in the cytosol. 3-isopropylmalate dehydratase (EC 4.2.1.33), encoded by contig_25_30585_29620 and contig_25_29599_29117.
- NAD + 3-Isopropylmalate ⇌ H+ + NADH + 2-isopropyl-3-oxosuccinate in the cytosol. 3-Isopropylmalate:NAD+ oxidoreductase (EC 1.1.1.85), encoded by contig_12_42433_41360.
- NAD + 3-Isopropylmalate → CO2 + NADH + 4MOP in the cytosol. 3-isopropylmalate dehydrogenase (EC 1.1.1.85), encoded by contig_12_42433_41360.

Genes: contig_12_42433_41360, contig_7_35674_34619, contig_35_79364_77718, contig_25_30585_29620, contig_25_29599_29117